Oryza_sativa_SEED_model (rtsantos3/RiceMM): ubiquinol-9 biosynthesis (eukaryotic)
Organism: Oryza sativa
3 reactions and 2 genes.
The model file names no subsystems; reactions are grouped by the subsystem or pathway that their identifiers have in BiGG, VMH, KEGG or MetaCyc, so a group may be only a fragment of its pathway.

- NADPH + O2 + H+ + Nonaprenyl-4-hydroxybenzoate → H2O + NADP + 3,4-dihydroxy-5-all-trans-nonaprenylbenzoate in the mitochondria_0. RXN-9278 (EC 1.14.13.-), encoded by LOC_Os03g62260.1.
- S-Adenosyl-L-methionine + 3,4-dihydroxy-5-all-trans-nonaprenylbenzoate ⇌ S-Adenosyl-homocysteine + H+ + 3-(3,7,11,15,19,23-nonamethyltetracosa-2,6,10,14,18,22-hexaenyl) -4-hydroxy-5-methoxy-benzoic acid in the mitochondria_0. 3-nonaprenyl-4,5-dihydroxybenzoate methyltransferase (EC 2.1.1.114), encoded by LOC_Os06g05900.1.
- H+ + 3-(3,7,11,15,19,23-nonamethyltetracosa-2,6,10,14,18,22-hexaenyl) -4-hydroxy-5-methoxy-benzoic acid → CO2 + 2-methoxy-6-(all-trans-nonaprenyl)phenol in the mitochondria_0. RXN-9284 (EC 4.1.1.-), encoded by unknown gene.

Genes: LOC_Os06g05900.1, LOC_Os03g62260.1